# Cardiolipin Biosynthesis CL(14:0/a-15:0/i-17:0/18:2(9Z,11Z)) (SMP0202640, PW204333)

Organism: Homo sapiens
Category: Metabolic

## Description
Cardiolipin (CL) is an important component of the inner mitochondrial membrane where it constitutes about 20% of the total lipid composition. It is essential for the optimal function of numerous enzymes that are involved in mitochondrial energy metabolism (Wikipedia). Cardiolipin biosynthesis occurs mainly in the mitochondria, but there also exists an alternative synthesis route for CDP-diacylglycerol that takes place in the endoplasmic reticulum. This second route may supplement this pathway. All membrane-localized enzymes are coloured dark green in the image. First, dihydroxyacetone phosphate (or glycerone phosphate) from glycolysis is used by the cytosolic enzyme glycerol-3-phosphate dehydrogenase [NAD(+)] to synthesize sn-glycerol 3-phosphate. Second, the mitochondrial outer membrane enzyme glycerol-3-phosphate acyltransferase esterifies an acyl-group to the sn-1 position of sn-glycerol 3-phosphate to form 1-acyl-sn-glycerol 3-phosphate (lysophosphatidic acid or LPA). Third, the enzyme 1-acyl-sn-glycerol-3-phosphate acyltransferase converts LPA into phosphatidic acid (PA or 1,2-diacyl-sn-glycerol 3-phosphate) by esterifying an acyl-group to the sn-2 position of the glycerol backbone. PA is then transferred to the inner mitochondrial membrane to continue cardiolipin synthesis. Fourth, magnesium-dependent phosphatidate cytidylyltransferase catalyzes the conversion of PA into CDP-diacylglycerol. Fifth, CDP-diacylglycerol--glycerol-3-phosphate 3-phosphatidyltransferase synthesizes phosphatidylglycerophosphate (PGP). Sixth, phosphatidylglycerophosphatase and protein-tyrosine phosphatase dephosphorylates PGP to form phosphatidylglycerol (PG). Last, cardiolipin synthase catalyzes the synthesis of cardiolipin by transferring a phosphatidyl group from a second CDP-diacylglycerol to PG. It requires a divalent metal cation cofactor.

## Proteins
Glycerol-3-phosphate dehydrogenase [NAD(+)], cytoplasmic (GPD1, P21695); 1-Acyl-sn-glycerol-3-phosphate acyltransferase epsilon (AGPAT5, Q9NUQ2); Phosphatidate cytidylyltransferase 2 (CDS2, O95674); CDP-diacylglycerol--glycerol-3-phosphate 3-phosphatidyltransferase, mitochondrial (PGS1, Q32NB8); Phosphatidylglycerophosphatase and protein-tyrosine phosphatase 1 (PTPMT1, Q8WUK0); Cardiolipin synthase (CRLS1, Q9UJA2); Glycerol-3-phosphate acyltransferase

## Genes in the diagram
GPAM

## Metabolites
Anteisopentadecanoyl-CoA; CDP-DG(i-17:0/18:2(9Z,11Z)); Coenzyme A; Cytidine monophosphate; Cytidine triphosphate; Dihydroxyacetone phosphate; Glycerol 3-phosphate; Hydrogen Ion; LysoPA(14:0/0:0); NAD; NADH; PG(16:0/16:0); Phosphate; Pyrophosphate; Tetradecanoyl-CoA ; Water

## Reactions among these elements
1. Dihydroxyacetone phosphate + NADH => Glycerol 3-phosphate + NAD; enzyme: Glycerol-3-phosphate dehydrogenase [NAD(+)], cytoplasmic (GPD1)
2. Tetradecanoyl-CoA  + Glycerol 3-phosphate => Coenzyme A + LysoPA(14:0/0:0); enzyme: Glycerol-3-phosphate acyltransferase (GPAM), glycerol-3-phosphate acyltransferase

## References
PMID 16678169, PMID 21173190, PMID 22409430, PMID 16460752, PMID 24549054, PMID 7772607, PMID 14702039, PMID 17974005